One subsystem of MGYG000314960.gff (ParkinsonLab/ChickenGIT_modeling), a genome-scale metabolic model of an organism or community that the file does not name: 4 reactions and 2 genes.

- H2O + UDP-N-acetylglucosamine → UDP + N-Acetyl-D-mannosamine in the cytosol. UDP-N-acetyl-D-glucosamine 2-epimerase (EC 5.1.3.14), encoded by MGYG000314960_10_20410_19304. KEGG R00414; MetaNetX MNXR105025.
- UDP-N-acetylglucosamine ⇌ UDP-N-acetyl-D-mannosamine in the cytosol. UDP-N-acetyl-D-glucosamine 2-epimerase (EC 5.1.3.14), encoded by MGYG000314960_10_20410_19304. MetaNetX MNXR105024.
- H2O + UDP-N-acetyl-D-mannosamine → UDP + N-Acetyl-D-mannosamine in the cytosol. N-acetyl-D-mannosamine N-acetylmannosaminohydrolase (EC 5.1.3.14), encoded by MGYG000314960_10_20410_19304. MetaNetX MNXR107680.
- UDP-N-acetylglucosamine + Undecaprenylphosphate ⇌ UMP + Undecaprenyl diphospho N-acetyl-glucosamine in the cytosol. UDP-N-acetyl-D-glucosamine:undecaprenyl-phosphate N-acetyl-D-glucosamine phosphotransferase (EC 2.7.8.33), encoded by MGYG000314960_10_36286_35435.

Subsystem: Salmonella enterica serotype O:54 O antigen biosynthesis